One subsystem of AGORA2 Escherichia coli KTE122, a genome-scale metabolic model of Escherichia coli KTE122, version 2.01: 12 reactions and 24 genes.

- D-Glutamate <-> 5-Oxo-D-proline + Water in the cytosol. D-Glutamate hydro-lyase (cyclizing), encoded by WIK_RS05095.
- D-Glutamate <-> L-glutamate in the cytosol. glutamate racemase (EC 5.1.1.3), encoded by 1169380.3.4477.peg.
- 4-Aminobutanoate + 2-Oxoglutarate <-> L-glutamate + Succinic semialdehyde in the cytosol. 4-aminobutyrate transaminase (EC 2.6.1.19), encoded by WIK_RS04830 or WIK_RS13635.
- 2-Oxoglutarate + L-alanine <-> L-glutamate + Pyruvate in the cytosol. L-Alanine Transaminase (EC 2.6.1.2), encoded by 1169380.3.2745.peg.
- ATP + L-glutamate + proton <-> ADP + L-Glutamyl 1-phosphate in the cytosol. ATP:L-glutamate 1-phosphotransferase, encoded by WP_000111269.1 or WIK_RS03455.
- ATP + L-glutamate + Ammonium -> ADP + L-glutamine + proton + hydrogenphosphate in the cytosol. Glutamine Synthetase (EC 6.3.1.2), encoded by 1169380.3.4374_18.peg.
- L-glutamine + Water -> L-glutamate + Ammonium in the cytosol. glutaminase (EC 1.4.1.13, 1.4.7.1, 3.5.1.2, 3.5.1.38, 4.3.3.6, 6.3.4.2, 6.3.5.2, 6.3.5.4, 6.3.5.5), encoded by 1169380.3.1762.peg or 1169380.3.645.peg.
- L-glutamate + proton -> 4-Aminobutanoate + Carbon dioxide in the cytosol. Glutamate Decarboxylase (EC 4.1.1.15), encoded by (WIK_RS00515 or WIK_RS12725 or WIK_RS00480) or (WP_001295380.1 or WP_000978649.1).
- 2 L-glutamate + Nicotinamide adenine dinucleotide phosphate <-> 2-Oxoglutarate + L-glutamine + proton + Nicotinamide adenine dinucleotide phosphate - reduced in the cytosol. L-Glutamate:NADP+ oxidoreductase (transaminating) (EC 1.4.1.13), encoded by WIK_RS02125 and (WIK_RS02120 or WIK_RS05035).
- 2-Oxoglutarate + L-glutamine + proton + Nicotinamide adenine dinucleotide - reduced -> 2 L-glutamate + Nicotinamide adenine dinucleotide in the cytosol. glutamate synthase (NADH2) (EC 1.4.1.13), encoded by 1169380.3.2899_2.peg or 1169380.3.3103_2.peg or 1169380.3.3397_2.peg or 1169380.3.3730_1.peg or 1169380.3.3731_2.peg.
- 1-Pyrroline-5-carboxylate + 2 Water + Nicotinamide adenine dinucleotide -> L-glutamate + proton + Nicotinamide adenine dinucleotide - reduced in the cytosol. 1-pyrroline-5-carboxylate dehydrogenase (EC 1.5.1.12), encoded by WIK_RS15075.
- L-Glutamate 5-semialdehyde + Water + Nicotinamide adenine dinucleotide -> L-glutamate + 2 proton + Nicotinamide adenine dinucleotide - reduced in the cytosol. 1-pyrroline-5-carboxylate dehydrogenase (EC 1.5.1.12), encoded by WIK_RS15075.

Subsystem: Glutamate metabolism